Butanoate metabolism in Acinetobacter junii SH205
Subsystem of AGORA 1.03 Acinetobacter junii SH205, a genome-scale metabolic model of Acinetobacter junii SH205. It holds 5 reactions and 9 genes.

1. (S)-3-Hydroxybutanoyl-coa[c] 3-epimerase (3HBCOAE)
   (S)-3-hydroxybutanoyl-CoA(4-) <=> (R)-3-hydroxybutanoyl-CoA(4-)  (cytosol)
   Genes: 575587.3.peg.1176 and 575587.3.peg.2364

2. acyl-CoA dehydrogenase (butanoyl-CoA) (ACOAD1), EC 1.3.1.44, 1.3.1.9, 1.3.99.2
   crotonoyl-CoA(4-) + H+ + NADH <=> Butanoyl-CoA + NAD+  (cytosol)
   Genes: 575587.3.peg.1149 or (575587.3.peg.2 and 575587.3.peg.3) or 575587.3.peg.2019 or 575587.3.peg.3044 or 575587.3.peg.694

3. acyl-CoA dehydrogenase (hexanoyl-CoA) (ACOAD2), EC 1.3.1.44
   H+ + trans-Hex-2-enoyl-CoA + NADH <=> Hexanoyl-CoA (n-C6:0CoA) + NAD+  (cytosol)
   Genes: 575587.3.peg.1149 or (575587.3.peg.2 and 575587.3.peg.3) or 575587.3.peg.2019 or 575587.3.peg.3044 or 575587.3.peg.694

4. Hydroxymethylglutaryl-CoA lyase (HMGL), EC 4.1.3.4
   Hydroxymethylglutaryl-CoA => acetoacetate + Acetyl-CoA  (cytosol)

5. succinate-semialdehyde dehydrogenase (NADP), reversible (SSALyr)
   H2O + NADP+ + Succinic semialdehyde <=> 2 H+ + NADPH + Succinate  (cytosol)
   Genes: 575587.3.peg.2235

Genes: 575587.3.peg.1176, 575587.3.peg.2364, 575587.3.peg.1149, 575587.3.peg.2, 575587.3.peg.3, 575587.3.peg.2019, 575587.3.peg.3044, 575587.3.peg.694, 575587.3.peg.2235